MAGs_co_5657 (ParkinsonLab/ChickenGIT_modeling): genome-scale metabolic model of an organism or community that the file does not name
File MAGs_co_5657.xml in the GitHub repository ParkinsonLab/ChickenGIT_modeling.
gapseq version: 1.4.0; Sequence DB md5sum: 954ab58 (2024-11-06, Bacteria)

The model has 897 reactions, 896 metabolites and 150 genes. Metabolites by compartment: cytosol 767, extracellular space 124, periplasm 5.

Subsystems (reactions, genes):
- Reactions with no subsystem: 351, 25
- Exchange and demand reactions: 125, 0
- palmitate biosynthesis II (type II fatty acid synthase): 96, 6
- stearate biosynthesis II (bacteria and plants): 96, 6
- PWY-8279: 87, 6
- stearate biosynthesis IV: 82, 5
- anteiso-branched-chain fatty acid biosynthesis: 65, 6
- odd iso-branched-chain fatty acid biosynthesis: 65, 6
- even iso-branched-chain fatty acid biosynthesis: 65, 6
- palmitoleate biosynthesis I (from (5Z)-dodec-5-enoate): 63, 6
- fatty acid elongation -- saturated: 62, 5
- streptorubin B biosynthesis: 59, 5
- mycolate biosynthesis: 59, 5
- (5Z)-dodecenoate biosynthesis I: 57, 5
- 8-amino-7-oxononanoate biosynthesis I: 57, 5
- gondoate biosynthesis (anaerobic): 57, 5
- oleate biosynthesis IV (anaerobic): 57, 5
- (5Z)-dodecenoate biosynthesis II: 57, 5
- cis-vaccenate biosynthesis: 52, 6
- palmitate biosynthesis I (type I fatty acid synthase): 40, 6
- 8-amino-7-oxononanoate biosynthesis IV: 39, 3
- heterolactic fermentation: 34, 9
- glycolysis III (from glucose): 33, 8
- formaldehyde assimilation II (assimilatory RuMP Cycle): 33, 4
- octane oxidation: 33, 0
- oleate beta-oxidation: 33, 0
- long-chain fatty acid activation: 33, 0
- wax esters biosynthesis II: 33, 0
- long chain fatty acid ester synthesis (engineered): 33, 0
- fatty acid salvage: 33, 0
- glycolysis I (from glucose 6-phosphate): 30, 8
- Bifidobacterium shunt: 28, 10
- BIFIDOSHUNT2: 28, 10
- glycolysis IV (plant cytosol): 28, 7
- 1,3-propanediol biosynthesis (engineered): 27, 3
- glycolysis II (from fructose 6-phosphate): 26, 7
- PWY-8427: 25, 2
- glycogen degradation I: 24, 6
- Calvin-Benson-Bassham cycle: 20, 6
- tRNA charging: 20, 22
- acetylene degradation: 19, 4
- ethanolamine utilization: 19, 4
- (S)-propane-1,2-diol degradation: 19, 4
- pentose phosphate pathway (non-oxidative branch) II: 19, 4
- pyruvate fermentation to ethanol III: 18, 2
- ethanol degradation I: 17, 1
- L-tryptophan degradation V (side chain pathway): 17, 1
- L-valine degradation II: 17, 1
- pyruvate fermentation to ethanol I: 17, 1
- pyruvate fermentation to ethanol II: 17, 1
- ethanol degradation II: 17, 1
- 3-methylbutanol biosynthesis (engineered): 17, 1
- pyruvate fermentation to isobutanol (engineered): 17, 1
- butanol and isobutanol biosynthesis (engineered): 17, 1
- phosphatidylethanolamine biosynthesis I: 17, 1
- purine ribonucleosides degradation: 16, 4
- glycogen degradation II: 15, 5
- PWY-8440: 15, 3
- gluconeogenesis I: 14, 7
- pentose phosphate pathway (non-oxidative branch): 13, 2
- adenine and adenosine salvage III: 13, 2
- adenine and adenosine salvage V: 13, 2
- purine deoxyribonucleosides degradation I: 13, 2
- adenosine nucleotides degradation II: 13, 2
- starch biosynthesis: 12, 5
- salinosporamide A biosynthesis: 12, 2
- fatty acid biosynthesis initiation I: 12, 4
- pentose phosphate pathway (partial): 11, 2
- adenine and adenosine salvage I: 11, 2
- inosine 5'-phosphate degradation: 11, 2
- guanosine nucleotides degradation III: 11, 2
- guanine and guanosine salvage: 11, 2
- fluoroacetate and fluorothreonine biosynthesis: 11, 2
- xanthine and xanthosine salvage: 11, 2
- purine nucleobases degradation II (anaerobic): 10, 6
- PEPTIDOGLYCANSYN-PWY2: 10, 6
- dTDP-L-rhamnose biosynthesis: 10, 6
- TCA cycle VIII (Chlamydia): 9, 3
- sucrose degradation II (sucrose synthase): 9, 3
- sucrose degradation IV (sucrose phosphorylase): 9, 3
- pyrimidine deoxyribonucleosides degradation: 9, 2
- di-trans,poly-cis-undecaprenyl phosphate biosynthesis: 9, 2
- D-galactose degradation I (Leloir pathway): 8, 3
- glucose and glucose-1-phosphate degradation: 8, 2
- GDP-glucose biosynthesis: 8, 2
- sucrose degradation III (sucrose invertase): 8, 2
- L-arginine degradation X (arginine monooxygenase pathway): 8, 1
- indole-3-acetate biosynthesis III (bacteria): 8, 1
- indole-3-acetate biosynthesis IV (bacteria): 8, 1
- acrylonitrile degradation I: 8, 1
- L-aspartate degradation I: 7, 1
- L-aspartate biosynthesis: 7, 1
- L-glutamate degradation II: 7, 1
- sulfolactate degradation III: 7, 1
- (R)-cysteate degradation: 7, 1
- peptidoglycan recycling I: 7, 5
- glycogen biosynthesis I (from ADP-D-Glucose): 7, 3
- glycogen biosynthesis III (from alpha-maltose 1-phosphate): 7, 3
- pyrimidine deoxyribonucleotides de novo biosynthesis III: 6, 5
- pyrimidine deoxyribonucleotides de novo biosynthesis I: 6, 5
- pyrimidine deoxyribonucleotides biosynthesis from CTP: 6, 5
- UDP-N-acetylmuramoyl-pentapeptide biosynthesis II (lysine-containing): 6, 4
- UDP-N-acetylmuramoyl-pentapeptide biosynthesis I (meso-diaminopimelate containing): 6, 4
- UDP-N-acetylmuramoyl-pentapeptide biosynthesis III (meso-diaminopimelate containing): 6, 4
- L-phenylalanine biosynthesis I: 6, 2
- lipid IVA biosynthesis: 6, 5
- lipid IVA biosynthesis (Vibrio cholerae serogroup O1 El Tor): 6, 5
- lipid IVA biosynthesis (P. putida): 6, 5
- lipid IVA biosynthesis (P. gingivalis): 6, 5
- lipid IVA biosynthesis (generic): 6, 5
- lipid IVA biosynthesis (H. pylori): 6, 5
- acyl-[acyl-carrier protein] thioesterase pathway: 6, 1
- palmitoleate biosynthesis II (plants and bacteria): 6, 1
- bacterial bioluminescence: 6, 1
- mycobacterial sulfolipid biosynthesis: 6, 1
- glycine betaine degradation I: 5, 1
- glycine betaine degradation III: 5, 1
- L-asparagine biosynthesis III (tRNA-dependent): 5, 3
- reductive glycine pathway of autotrophic CO2 fixation: 5, 5
- formaldehyde assimilation I (serine pathway): 5, 3
- L-phenylalanine biosynthesis II: 5, 2
- pyruvate fermentation to butanol I: 5, 2
- UDP-N-acetyl-D-glucosamine biosynthesis I: 5, 2
- L-cysteine biosynthesis I: 5, 1
- folate transformations I: 5, 3
- streptomycin biosynthesis: 5, 2
- UDP-alpha-D-glucose biosynthesis I: 5, 2
- glucosylglycerol biosynthesis: 5, 2
- CDP-6-deoxy-D-gulose biosynthesis: 5, 2
- lipid IVA biosynthesis (2,3-diamino-2,3-dideoxy-D-glucopyranose-containing): 5, 4
- adenosine deoxyribonucleotides de novo biosynthesis II: 5, 2
- guanosine deoxyribonucleotides de novo biosynthesis II: 5, 2
- guanosine deoxyribonucleotides de novo biosynthesis I: 5, 2
- adenosine deoxyribonucleotides de novo biosynthesis: 5, 2
- peptidoglycan maturation (meso-diaminopimelate containing): 5, 1
- (S)-lactate fermentation to propanoate, acetate and hydrogen: 4, 4
- L-tyrosine biosynthesis I: 4, 2
- L-tyrosine biosynthesis III: 4, 2
- ethylene glycol biosynthesis (engineered): 4, 1
- erythritol biosynthesis I: 4, 1
- GDP-mannose biosynthesis: 4, 1
- 1,5-anhydrofructose degradation: 4, 1
- sucrose biosynthesis III: 4, 1
- formaldehyde oxidation I: 4, 1
- N10-formyl-tetrahydrofolate biosynthesis: 4, 2
- sedoheptulose bisphosphate bypass: 4, 1
- ethylene glycol degradation: 4, 1
- L-lactaldehyde degradation (anaerobic): 4, 1
- FUCDEGRA-NP: 4, 1
- ATP biosynthesis: 3, 3
- UTP and CTP de novo biosynthesis: 3, 1
- L-threonine degradation I: 3, 3
- L-serine degradation: 3, 0
- lactate fermentation to acetate, CO2 and hydrogen (Desulfovibrionales): 3, 4
- glutaminyl-tRNAgln biosynthesis via transamidation: 3, 2
- mycolyl-arabinogalactan-peptidoglycan complex biosynthesis: 3, 1
- UDP-alpha-D-galactose biosynthesis: 3, 1
- trehalose degradation II (cytosolic): 3, 0
- trehalose degradation IV: 3, 0
- trehalose degradation I (low osmolarity): 3, 0
- ppGpp biosynthesis: 3, 1
- reductive TCA cycle I: 3, 3
- incomplete reductive TCA cycle: 3, 3
- reductive TCA cycle II: 3, 3
- Entner-Doudoroff pathway III (semi-phosphorylative): 3, 2
- L-phenylalanine degradation II (anaerobic): 3, 1
- L-phenylalanine degradation VI (Stickland reaction): 3, 1
- chitin derivatives degradation: 3, 3
- reductive acetyl coenzyme A pathway I (homoacetogenic bacteria): 3, 2
- formate assimilation into 5,10-methylenetetrahydrofolate: 3, 2
- folate polyglutamylation: 3, 2
- LWP-GS: 3, 2
- photorespiration II: 3, 2
- 2'-deoxy-alpha-D-ribose 1-phosphate degradation: 3, 2
- L-tyrosine biosynthesis II: 3, 1
- dTDP-4-O-demethyl-beta-L-noviose biosynthesis: 3, 3
- dTDP-L-daunosamine biosynthesis: 3, 3
- dTDP-sibirosamine biosynthesis: 3, 3
- thiazole component of thiamine diphosphate biosynthesis II: 3, 2
- thiazole component of thiamine diphosphate biosynthesis I: 3, 2
- THIAZOLE-SYN-GS1: 3, 2
- thioredoxin pathway: 3, 1
- biotin-carboxyl carrier protein assembly: 3, 2
- 3-hydroxypropanoate cycle: 3, 2
- glyoxylate assimilation: 3, 2
- oleandomycin activation/inactivation: 2, 3
- arsenate detoxification I: 2, 4
- PI-ABC-TRANS: 2, 4
- NA-F0F1ATPSYN: 2, 4
- adenosine ribonucleotides de novo biosynthesis: 2, 1
- L-lysine fermentation to acetate and butanoate: 2, 3
- gallate degradation III (anaerobic): 2, 3
- acetate and ATP formation from acetyl-CoA I: 2, 3
- pyruvate fermentation to acetate II: 2, 3
- ammonia assimilation cycle III: 2, 0
- L-glutamine degradation I: 2, 0
- L-glutamate biosynthesis I: 2, 0
- teichuronic acid biosynthesis (B. subtilis 168): 2, 2
- purine nucleobases degradation I (anaerobic): 2, 3
- methylaspartate cycle: 2, 2
- TCA cycle V (2-oxoglutarate synthase): 2, 2
- adipate biosynthesis: 2, 2
- adipate degradation: 2, 2
- TCA cycle I (prokaryotic): 2, 2
- CMP phosphorylation: 2, 1
- L-tyrosine degradation II: 2, 1
- 4-hydroxyphenylpyruvate biosynthesis: 2, 1
- L-tyrosine degradation IV (to 4-methylphenol): 2, 1
- L-tyrosine degradation V (Stickland reaction): 2, 1
- indole-3-acetate biosynthesis VI (bacteria): 2, 1
- L-tryptophan degradation IV (via indole-3-lactate): 2, 1
- L-tyrosine degradation I: 2, 1
- PWY-8017-2: 2, 1
- pyruvate fermentation to lactate: 2, 1
- PWY-8086-GS: 2, 1
- N-acetylglucosamine degradation I: 2, 2
- PWY3: 2, 1
- glycine biosynthesis I: 2, 1
- glycerophosphodiester degradation: 2, 1
- phosphatidylcholine resynthesis via glycerophosphocholine: 2, 1
- methylglyoxal degradation III: 2, 1
- pyrimidine ribonucleosides salvage II: 2, 1
- pyrimidine ribonucleosides salvage III: 2, 1
- formaldehyde oxidation VII (THF pathway): 2, 1
- CMP-3-deoxy-D-manno-octulosonate biosynthesis: 2, 2
- CMP-8-amino-3,8-dideoxy-D-manno-octulosonate biosynthesis: 2, 2
- trans, trans-farnesyl diphosphate biosynthesis: 2, 2
- mono-trans, poly-cis decaprenyl phosphate biosynthesis: 2, 2
- bisabolene biosynthesis (engineered): 2, 2
- pyridoxal 5'-phosphate biosynthesis I: 2, 2
- pyrimidine ribonucleosides degradation: 2, 1
- dTDP-D-forosamine biosynthesis: 2, 3
- dTDP-D-desosamine biosynthesis: 2, 3
- dTDP-3-acetamido-alpha-D-fucose biosynthesis: 2, 3
- dTDP-D-olivose, dTDP-D-oliose and dTDP-D-mycarose biosynthesis: 2, 3
- dTDP-L-olivose biosynthesis: 2, 3
- dTDP-L-mycarose biosynthesis: 2, 3
- dTDP-L-megosamine biosynthesis: 2, 3
- dTDP-D-beta-fucofuranose biosynthesis: 2, 3
- dTDP-N-acetylthomosamine biosynthesis: 2, 3
- dTDP-N-acetylviosamine biosynthesis: 2, 3
- dTDP-3-acetamido-3,6-dideoxy-alpha-D-glucose biosynthesis: 2, 3
- dTDP-6-deoxy-alpha-D-allose biosynthesis: 2, 3
- dTDP-alpha-D-mycaminose biosynthesis: 2, 3
- dTDP-beta-L-4-epi-vancosamine biosynthesis: 2, 3
- dTDP-beta-L-digitoxose biosynthesis: 2, 3
- dTDP-D-ravidosamine and dTDP-4-acetyl-D-ravidosamine biosynthesis: 2, 3
- m-cresol degradation: 2, 1
- 1,3-dimethylbenzene degradation to 3-methylbenzoate: 2, 1
- 1,4-dimethylbenzene degradation to 4-methylbenzoate: 2, 1
- 3-chlorotoluene degradation II: 2, 1
- 2,5-xylenol and 3,5-xylenol degradation: 2, 1
- toluene degradation to benzoate: 2, 1
- Kdo transfer to lipid IVA I: 2, 1
- Kdo transfer to lipid IVA (Brucella): 2, 1
- Kdo transfer to lipid IVA (H. pylori): 2, 1
- Kdo transfer to lipid IVA (P. putida): 2, 1
- Kdo transfer to lipid IVA (P. gingivalis): 2, 1
- Kdo transfer to lipid IVA (generic): 2, 1
- candicidin biosynthesis: 2, 1
- L-alanine biosynthesis III: 2, 1
- molybdopterin biosynthesis: 2, 1
- [2Fe-2S] iron-sulfur cluster biosynthesis: 2, 1
- tRNA-uridine 2-thiolation and selenation (bacteria): 2, 1
- bis(guanylyl molybdopterin) cofactor sulfurylation: 2, 1
- cytidylyl molybdenum cofactor sulfurylation: 2, 1
- PWY2B4Q-9: 1, 3
- arsenate detoxification III (mycothiol): 1, 3
- UTP and CTP dephosphorylation II: 1, 3
- UTP and CTP dephosphorylation I: 1, 3
- poly(ribitol phosphate) wall teichoic acid biosynthesis I (B. subtilis): 1, 3
- poly(ribitol phosphate) wall teichoic acid biosynthesis II (S. aureus): 1, 3
- poly(3-O-beta-D-glucopyranosyl-N-acetylgalactosamine 1-phosphate) wall teichoic acid biosynthesis: 1, 3
- arsenate detoxification II: 1, 3
- molybdenum cofactor biosynthesis: 1, 3
- roxarsone degradation I: 1, 3
- PWY-8421: 1, 3
- PWY-8422: 1, 3
- PWY-8423: 1, 3
- poly(glycerol phosphate) wall teichoic acid biosynthesis: 1, 3
- EXC-STARCH-N27: 1, 3
- L-isoleucine biosynthesis I (from threonine): 1, 0
- sulfoacetaldehyde degradation I: 1, 1
- sulfolactate degradation II: 1, 1
- oxalate degradation IV: 1, 1
- UDP-alpha-D-glucuronate biosynthesis (from UDP-glucose): 1, 1
- glycine degradation (Stickland reaction): 1, 2
- glycine biosynthesis III: 1, 1
- L-alanine degradation I: 1, 1
- ansatrienin biosynthesis: 1, 1
- PWY-8072: 1, 1
- UDP-N-acetyl-D-galactosamine biosynthesis I: 1, 1
- L-homophenylalanine biosynthesis: 1, 1
- jadomycin biosynthesis: 1, 1
- L-cysteine biosynthesis III (from L-homocysteine): 1, 1
- L-methionine biosynthesis I: 1, 1
- L-cysteine degradation II: 1, 1
- S-(6-hydroxy-4-methylhexan-4-yl)-L-cysteinylglycine degradation: 1, 1
- L-cysteine degradation III: 1, 1
- muropeptide degradation: 1, 1
- 4-oxopentanoate degradation: 1, 0
- UDP-alpha-D-galacturonate biosynthesis I (from UDP-D-glucuronate): 1, 1
- aminopropanol phosphate biosynthesis II: 1, 1
- L-threonine degradation III (to methylglyoxal): 1, 1
- L-threonine degradation II: 1, 1
- UDP-beta-L-arabinose biosynthesis I (from UDP-alpha-D-xylose): 1, 1
- purine deoxyribonucleosides salvage: 1, 1
- tetrahydrofolate salvage from 5,10-methenyltetrahydrofolate: 1, 1
- geranyl diphosphate biosynthesis: 1, 1
- bacilysin biosynthesis: 1, 0
- 3-dimethylallyl-4-hydroxybenzoate biosynthesis: 1, 1
- L-lysine biosynthesis V: 1, 1
- L-lysine degradation V: 1, 1
- CMP-legionaminate biosynthesis I: 1, 1
- geranylgeranyl diphosphate biosynthesis: 1, 1
- L-lysine biosynthesis I: 1, 1
- L-homoserine biosynthesis: 1, 1
- ectoine biosynthesis: 1, 1
- L-lysine biosynthesis II: 1, 1
- L-lysine biosynthesis III: 1, 1
- L-lysine biosynthesis VI: 1, 1
- spermidine biosynthesis II: 1, 1
- norspermidine biosynthesis: 1, 1
- grixazone biosynthesis: 1, 1
- L-methionine biosynthesis IV: 1, 1
- dipicolinate biosynthesis: 1, 1
- platensimycin biosynthesis: 1, 1
- cremeomycin biosynthesis: 1, 1
- PWY-6559-2: 1, 1
- THRBIOSYN-GS: 1, 1
- glycerol degradation III: 1, 1
- L-histidine biosynthesis: 1, 1
- galactitol degradation: 1, 1
- lactose and galactose degradation I: 1, 1
- fructose degradation: 1, 1
- N-acetyl-D-galactosamine degradation: 1, 1
- D-galactosamine and N-acetyl-D-galactosamine degradation: 1, 1
- peptidoglycan recycling II: 1, 1
- L-leucine degradation I: 1, 1
- Kdo transfer to lipid IVA II: 1, 1
- Kdo transfer to lipid IVA (Vibrio cholerae serogroup O1 El Tor): 1, 1
- methylerythritol phosphate pathway I: 1, 1
- methylerythritol phosphate pathway II: 1, 1
- mycobactin biosynthesis: 1, 1
- mupirocin biosynthesis: 1, 1
- bryostatin biosynthesis: 1, 1
- pederin biosynthesis: 1, 1
- PWY-8438: 1, 1
- L-homocysteine biosynthesis: 1, 1
- S-methyl-5-thio-alpha-D-ribose 1-phosphate degradation II: 1, 1
- S-methyl-5-thio-alpha-D-ribose 1-phosphate degradation III: 1, 1
- pyruvate fermentation to butanoate: 1, 1
- reductive monocarboxylic acid cycle: 1, 1
- pyruvate fermentation to acetone: 1, 1
- pyruvate fermentation to hexanol (engineered): 1, 1
- isopropanol biosynthesis (engineered): 1, 1
- PWY-8189: 1, 1
- PWY-8275: 1, 1
- PYR-ACCOA-FROX: 1, 1
- L-selenocysteine biosynthesis I (bacteria): 1, 1
- queuosine biosynthesis: 1, 1
- queuosine biosynthesis III (queuosine salvage): 1, 1
- tetrapyrrole biosynthesis I (from glutamate): 1, 2
- L-arginine degradation IX (arginine:pyruvate transaminase pathway): 1, 1
- trehalose biosynthesis V: 1, 1

Biomass reaction Bacterial Gram-negative biomass reaction: 34.9229 H2O + 40.1655 ATP + 0.204842 L-Serine + 0.00394668 CoA + 0.249808 L-Glutamine + 0.249808 L-Glutamate + 0.00394668 NAD + 0.228824 L-Aspartate + 0.487625 L-Alanine + 0.581552 Glycine + 0.203372 GTP + 0.0539585 L-Tryptophan + 0.175865 L-Phenylalanine + 0.130899 L-Tyrosine + 0.00394668 NADP + 0.126318 CTP + 0.136423 UTP + 0.0869331 L-Cysteine + 0.00394668 Tetrahydrofolate + 0.00394668 10-Formyltetrahydrofolate + 0.240815 L-Threonine + 0.0246833 TTP + 0.013799 Bactoprenyl diphosphate + 0.00394668 TPP + 0.00394668 Heme + 0.00729445 Zn2+ + 0.209839 L-Proline + 0.00729445 Co2+ + 0.00394668 ACP + 0.00729445 Ca2+ + 0.00729445 Cu2+ + 0.00729445 K+ + 0.00729445 Sulfate + 0.00394668 GSH + 0.280784 L-Arginine + 0.228824 L-Asparagine + 0.0899308 L-Histidine + 0.275788 L-Isoleucine + 0.427671 L-Leucine + 0.145888 L-Methionine + 0.401691 L-Valine + 0.00729445 Cl- + 0.00729445 Fe2+ + 0.325749 L-Lysine + 0.0104044 phosphatidylethanolamine dioctadecanoyl + 0.0104044 Diisoheptadecanoylphosphatidylethanolamine + 0.0104044 Dianteisoheptadecanoylphosphatidylethanolamine + 0.0246833 dATP + 0.0254861 dGTP + 0.0254861 dCTP + 0.00729445 fe3 + 0.00729445 Mg + 0.00729445 Mn2+ + 0.00394668 S-Adenosyl-L-methionine + 0.00394668 FAD + 0.00394668 Putrescine + 0.00394668 Spermidine + 0.00394668 5-Methyltetrahydrofolate + 0.00394668 Pyridoxal phosphate + 0.00394668 Riboflavin + 0.00394668 Calomide + 0.00394668 Siroheme + 0.0104044 Phosphatidylglycerol dioctadecanoyl + 0.0104044 Stearoylcardiolipin (B. subtilis) + 0.0104044 Diisoheptadecanoylphosphatidylglycerol + 0.0104044 Isoheptadecanoylcardiolipin (B. subtilis) + 0.0104044 Dianteisoheptadecanoylphosphatidylglycerol + 0.0104044 Anteisoheptadecanoylcardiolipin (B. subtilis) + 0.013799 core oligosaccharide lipid A + 0.013799 Peptidoglycan polymer (n subunits) => 40 ADP + 39.9927 Phosphate + 40 H+ + 0.731928 PPi + 0.00394668 apo-ACP + 0.00394668 Dimethylbenzimidazole + 0.00394668 Cobinamide + 0.013799 Peptidoglycan polymer (n-1 subunits) + Biomass